AGORA2 Enterococcus faecalis DAPTO 516: Purine catabolism
Organism: Enterococcus faecalis DAPTO 516
23 reactions and 34 genes.

1. 5aizc decarboxylase, EC 4.1.1.21
   5-amino-1-(5-phospho-D-ribosyl)imidazole-4-carboxylate + proton → 5-amino-1-(5-phospho-D-ribosyl)imidazole + Carbon dioxide  (cytosol)
   Genes: ((HMPREF9493_RS06435 or HMPREF9493_RS10700) and HMPREF9493_RS10705) or (HMPREF9493_RS06435 or HMPREF9493_RS10700) or HMPREF9493_RS10705 or WP_002355450.1

2. 5-Hydroxyisourate amidohydrolase
   5-Hydroxyisourate + Water ⇌ 5-Hydroxy-2-oxo-4-ureido-2,5-dihydro-1H-imidazole-5-carboxylate + proton  (cytosol)
   Genes: HMPREF9493_RS10375 or WP_002357412.1

3. 2-oxo-4-hydroxy-4-carboxy-5-ureidoimidazoline decarboxylase, EC 4.1.1.97
   5-Hydroxy-2-oxo-4-ureido-2,5-dihydro-1H-imidazole-5-carboxylate + proton → Allantoin + Carbon dioxide  (cytosol)
   Genes: WP_002368266.1

4. allantoinase, EC 3.5.2.5
   Allantoin + Water → allantoate + proton  (cytosol)
   Genes: HMPREF9493_RS03945

5. Adenosine Deaminase, EC 3.5.4.4
   Adenosine + Water + proton → Inosine + Ammonium  (cytosol)
   Genes: WP_002368573.1 or HMPREF9493_RS04760

6. Purine-Nucleoside Phosphorylase (Inosine), EC 2.4.2.1, 2.4.2.15
   Inosine + hydrogenphosphate ⇌ Hypoxanthine + alpha-D-Ribose 1-phosphate  (cytosol)
   Genes: (HMPREF9493_RS04825 or HMPREF9493_RS04820) or (WP_002359338.1 or WP_002356180.1)

7. Purine-Nucleoside Phosphorylase (Deoxyinosine), EC 2.4.2.1, 2.4.2.4
   Deoxyinosine + hydrogenphosphate ⇌ 2-Deoxy-D-ribose 1-phosphate + Hypoxanthine  (cytosol)
   Genes: (HMPREF9493_RS04825 or HMPREF9493_RS04820) or (WP_002356180.1 or WP_002359338.1)

8. Purine-Nucleoside Phosphorylase (Deoxyadenosine), EC 2.4.2.1
   2-deoxyadenosine + hydrogenphosphate ⇌ 2-Deoxy-D-ribose 1-phosphate + Adenine  (cytosol)
   Genes: (HMPREF9493_RS04825 or HMPREF9493_RS04820) or (WP_002359338.1 or WP_002356180.1)

9. Purine-Nucleoside Phosphorylase (Deoxyguanosine), EC 2.4.2.1, 2.4.2.4
   Deoxyguanosine + hydrogenphosphate ⇌ 2-Deoxy-D-ribose 1-phosphate + Guanine  (cytosol)
   Genes: (HMPREF9493_RS04820 or HMPREF9493_RS04825) or (WP_002359338.1 or WP_002356180.1)

10. Guanine Deaminase, EC 3.5.4.3
   Guanine + Water + proton → Ammonium + Xanthine  (cytosol)
   Genes: WP_002367060.1 or (HMPREF9493_RS04760 or WP_002368573.1)

11. Xanthine hydrolysis
   Water + Xanthine ⇌ 5-Ureido-4-imidazole carboxylate + proton  (cytosol)
   Genes: HMPREF9493_RS04010 or WP_002402693.1 or HMPREF9493_RS15890

12. 5-Ureido-4-imidazole carboxylate hydrolase
   5-Ureido-4-imidazole carboxylate + Water + 2 proton ⇌ 4-Amino-5-imidazolecarboxylic acid + Carbon dioxide + Ammonium  (cytosol)
   Genes: HMPREF9493_RS05845 or WP_002390511.1 or WP_002368030.1 or HMPREF9493_RS05840

13. xanthine phosphoribosyltransferase, EC 2.4.2.22, 2.4.2.8
   5-Phospho-alpha-D-ribose 1-diphosphate + Xanthine → Diphosphate + Xanthosine 5-phosphate  (cytosol)
   Genes: (WP_002356260.1 or HMPREF9493_RS05185) or (WP_002356804.1 or HMPREF9493_RS06420)

14. Xanthine:NAD+ Oxidoreductase, EC 1.17.1.4
   Water + Nicotinamide adenine dinucleotide + Xanthine → proton + Nicotinamide adenine dinucleotide - reduced + Urate  (cytosol)
   Genes: HMPREF9493_RS14125 and HMPREF9493_RS14125 and unknown gene

15. Urate-3-ribonucleoside:orthophosphate D-ribosyltransferase
   hydrogenphosphate + Urate-3-ribonucleoside ⇌ alpha-D-Ribose 1-phosphate + Urate  (cytosol)
   Genes: WP_002368572.1 or HMPREF9493_RS04770

16. Purine nucleoside:orthophosphate ribosyltransferase
   Nebularine + hydrogenphosphate ⇌ Purine + alpha-D-Ribose 1-phosphate  (cytosol)
   Genes: WP_002359338.1 or WP_002356180.1

17. Purine-Nucleoside Phosphorylase (Guanosine), EC 2.4.2.1, 2.4.2.15
   Guanosine + hydrogenphosphate ⇌ Guanine + alpha-D-Ribose 1-phosphate  (cytosol)
   Genes: (HMPREF9493_RS04820 or HMPREF9493_RS04825) or (WP_002359338.1 or WP_002356180.1)

18. adenosine hydrolase, EC 3.2.2.8
   Adenosine + Water → Adenine + D-ribose  (cytosol)
   Genes: HMPREF9493_RS11625 or WP_002368899.1

19. N-Formiminoglycine hydroxylase
   N-Formimidoylglycine ⇌ 4-Imidazolone + Water + proton  (cytosol)
   Genes: HMPREF9493_RS15890 or HMPREF9493_RS04010 or WP_002402693.1

20. 5-Nucleotidase (IMP), EC 3.1.3.5, 3.1.3.99
   Water + IMP → Inosine + hydrogenphosphate  (cytosol)
   Genes: HMPREF9493_RS17195 or WP_002386325.1

21. Ureidoglycine aminohydrolase, EC 3.5.3.26
   Water + Ureidoglycine ⇌ Ammonium + (-)-Ureidoglycolate  (cytosol)
   Genes: WP_002390511.1 or HMPREF9493_RS05845 or WP_002368030.1 or HMPREF9493_RS05840

22. ureidoglycolate dehydrogenase, EC 1.1.1.154
   Nicotinamide adenine dinucleotide + (-)-Ureidoglycolate → proton + Nicotinamide adenine dinucleotide - reduced + Oxalureate  (cytosol)
   Genes: WP_024041698.1 or WP_024041698.1

23. (S)-urdglyc[c]:nad[c]P+ oxidoreductase, EC 1.1.1.154
   Nicotinamide adenine dinucleotide phosphate + (-)-Ureidoglycolate ⇌ proton + Nicotinamide adenine dinucleotide phosphate - reduced + Oxalureate  (cytosol)
   Genes: WP_024041698.1 or WP_024041698.1